blankName (saracardoso/Metabolic_Models): Beta oxidation of phytanic acid (peroxisomal)
Organism: Homo sapiens
21 reactions and 24 genes.

1. MAR03480, EC 6.2.1.24
   AMP + phytanoyl-CoA + PPi <-> ATP + CoA + phytanic acid  (cytosol)
   Genes: SLC27A2
   Evidence: PMID 11356164, 11356164

2. MAR03482, EC 6.2.1.24
   AMP + phytanoyl-CoA + PPi -> ATP + CoA + phytanic acid  (peroxisome)
   Genes: SLC27A2
   Evidence: PMID 11356164, 11356164, 10198260 Closed in the default model.

3. MAR03484, EC 1.14.11.18
   AKG + O2 + phytanoyl-CoA -> 2-hydroxyphytanoyl-CoA + CO2 + succinate  (peroxisome)
   Genes: PHYH
   Evidence: PMID 8954107, 8954107, 16186124, 11555634

4. MAR03486, EC 4.1.-.-
   2-hydroxyphytanoyl-CoA -> 2(S)-pristanal + formyl-CoA  (peroxisome)
   Genes: HACL1 or KRTAP11-1
   Evidence: PMID 10468558, 10468558, 9166898 Closed in the default model.

5. MAR03488, EC 1.14.11.18
   2(S)-pristanal + H2O + NAD+ -> (2R,6S,10S)-pristanate + 2 H+ + NADH  (peroxisome)
   Genes: PHYH
   Evidence: PMID 9662422, 9662422, 11356164, 11356164 Closed in the default model.

6. MAR03489, EC 6.2.1.3
   (2R,6S,10S)-pristanate + ATP + CoA -> (2S)-pristanoyl-CoA + AMP + PPi  (peroxisome)
   Genes: ACSL4 or ACSBG1 or ACOT2 or ACSL3 or ACSBG2 or SLC27A2 or ACSL1 or ACSL6 or ACOT4 or ACSL5 or MEIKIN
   Evidence: PMID 11356164, 11356164 Closed in the default model.

7. MAR03498, EC 1.3.3.6
   (2S)-pristanoyl-CoA + O2 -> H2O2 + trans-2,3-dehydropristanoyl-CoA  (peroxisome)
   Genes: ACOX3 or ACOX1
   Evidence: PMID 11356164, 9271077, 11356164, 8387517, 8943006, 15599942

8. MAR03501, EC 4.2.1.17
   H2O + trans-2,3-dehydropristanoyl-CoA -> 3-hydroxypristanoyl-CoA  (peroxisome)
   Genes: HADHA and EHHADH and ECI1 and ECI2
   Evidence: PMID 11060359, 16385454, 8902629, 9089413

9. MAR03503, EC 1.1.1.35, 1.1.1.211
   3-hydroxypristanoyl-CoA + NAD+ -> 3-ketopristanoyl-CoA + H+ + NADH  (peroxisome)
   Genes: ACAA1 and EHHADH and HSD17B4
   Evidence: PMID 11060359, 16385454, 8902629, 9089413

10. MAR03505, EC 2.3.1.154
   3-ketopristanoyl-CoA + CoA -> 4,8,12-trimethyltridecanoyl-CoA + propanoyl-CoA  (peroxisome)
   Genes: ACAA1 and MYO5B
   Evidence: PMID 10706581, 16685654

11. MAR03506, EC 1.3.3.6
   4,8,12-trimethyltridecanoyl-CoA + O2 -> (4R,8R,12R)-trimethyl-(2E)-tridecenoyl-CoA + H2O2  (peroxisome)
   Genes: ACOX3 or ACOX1
   Evidence: PMID 11356164, 9271077, 11356164, 9271077, 9469587

12. MAR03508, EC 4.2.1.17
   (4R,8R,12R)-trimethyl-(2E)-tridecenoyl-CoA + H2O -> 3(R)-hydroxy-(4R,8R,12R)-trimethyl-tridecanoyl-CoA  (peroxisome)
   Genes: HADHA and EHHADH and ECI1 and ECI2
   Evidence: PMID 11060359, 11060359

13. MAR03509, EC 1.1.1.35, 1.1.1.211
   3(R)-hydroxy-(4R,8R,12R)-trimethyl-tridecanoyl-CoA + NAD+ -> 3-oxo-(4R,8R,12R)-trimethyl-tridecanoyl-CoA + H+ + NADH  (peroxisome)
   Genes: ACAA1 and EHHADH and HSD17B4
   Evidence: PMID 11060359, 11060359

14. MAR03510, EC 2.3.1.16
   3-oxo-(4R,8R,12R)-trimethyl-tridecanoyl-CoA + CoA -> (2R,6R,10R)-trimethyl-hendecanoyl-CoA + acetyl-CoA  (peroxisome)
   Genes: ACAA1 and MYO5B
   Evidence: PMID 11060359, 11060359

15. MAR03511, EC 5.1.99.4
   (2R,6R,10R)-trimethyl-hendecanoyl-CoA -> (2S,6R,10R)-trimethyl-hendecanoyl-CoA  (peroxisome)
   Genes: AMACR
   Evidence: PMID 11060359, 11060359

16. MAR03512, EC 1.3.3.6
   (2S,6R,10R)-trimethyl-hendecanoyl-CoA + O2 -> (2S,6R,10R)-trimethyl-(2E)-hendecenoyl-CoA + H2O2  (peroxisome)
   Genes: ACOX3 or ACOX1
   Evidence: PMID 11356164, 9271077, 11356164, 9271077

17. MAR03513, EC 4.2.1.17
   (2S,6R,10R)-trimethyl-(2E)-hendecenoyl-CoA + H2O -> 3(R)-hydroxy-(2S,6R,10)-trimethyl-hendecanoyl-CoA  (peroxisome)
   Genes: HADHA and EHHADH and ECI1 and ECI2
   Evidence: PMID 11060359, 11060359

18. MAR03514, EC 1.1.1.35, 1.1.1.211
   3(R)-hydroxy-(2S,6R,10)-trimethyl-hendecanoyl-CoA + NAD+ -> 3-oxo-(2S,6R,10R)-trimethyl-hendecanoyl-CoA + H+ + NADH  (peroxisome)
   Genes: ACAA1 and EHHADH and HSD17B4
   Evidence: PMID 11060359, 11060359

19. MAR03515, EC 2.3.1.154
   3-oxo-(2S,6R,10R)-trimethyl-hendecanoyl-CoA + CoA -> 4(R),8-dimethyl-nonanoyl-CoA + propanoyl-CoA  (peroxisome)
   Genes: ACAA1 and MYO5B
   Evidence: PMID 11060359, 11060359

20. MAR03491, EC 5.1.99.4
   (2R)-pristanoyl-CoA -> (2S)-pristanoyl-CoA  (peroxisome)
   Genes: AMACR
   Evidence: PMID 11060344, 11060359, 7649182 Closed in the default model.

21. MAR03493, EC 6.2.1.-
   (2R)-pristanoyl-CoA + AMP + PPi -> ATP + CoA + pristanic acid  (peroxisome)
   Genes: SLC27A2
   Evidence: PMID 11356164, 11356164, 10198260 Closed in the default model.

Genes: SLC27A2, PHYH, HACL1, KRTAP11-1, ACSL4, ACSBG1, ACOT2, ACSL3, ACSBG2, ACSL1, ACSL6, ACOT4, ACSL5, MEIKIN, AMACR, ACOX3, ACOX1, HADHA, EHHADH, ECI1, ECI2, ACAA1, HSD17B4, MYO5B